1496.2549.PATRIC.KEGGprot.bhi (csbl/cdifficile_diet_interactions): Histidine metabolism
Organism: an organism or community that the file does not name
13 reactions and 21 genes.
The model file names no subsystems; reactions are grouped by the subsystem or pathway that their identifiers have in BiGG, VMH, KEGG or MetaCyc, so a group may be only a fragment of its pathway.
Gene identifiers with a prefix, such as cdc:CD196_1419, appear to be sequence matches in KEGG and can belong to other species.

1. Phosphoribosyladenosine Triphosphate:Pyrophosphate Phosphoribosyltransferase, EC 2.4.2.17
   ATP + PRPP -> Phosphoribosyl-ATP + PPi + H+  (cytosol)
   Genes: cdc:CD196_1419 or cdf:CD630_15480

2. Phosphoribosyl-Atp Pyrophosphatase, EC 3.6.1.31
   H2O + Phosphoribosyl-ATP -> Phosphoribosyl-AMP + PPi + 2 H+  (cytosol)
   Genes: cdc:CD196_1426

3. 1-(5-phospho-D-ribosyl)-AMP 1,6-hydrolase, EC 3.5.4.19
   H2O + Phosphoribosyl-AMP <-> phosphoribosylformiminoaicar-phosphate  (cytosol)
   Genes: cdc:CD196_1426

4. 1-(5-Phosphoribosyl)-5-[(5-Phosphoribosylamino)Methylideneamino]Imidazole-4-Carboxamide Ketol-Isomerase, EC 5.3.1.16
   phosphoribosylformiminoaicar-phosphate <-> phosphoribulosylformimino-AICAR-phosphate  (cytosol)
   Genes: cdc:CD196_1424

5. GLUTAMIDOTRANS-RXN, EC 2.4.2.-, 4.1.3.-, 4.3.2.10
   phosphoribulosylformimino-AICAR-phosphate + L-Glutamine -> D-erythro-imidazol-glycerol-phosphate + L-Glutamate + H+ + AICAR  (cytosol)
   Genes: cdc:CD196_1423 or cdc:CD196_1425

6. 5-Amino-2-oxopentanoate:2-oxoglutarate aminotransferase, EC 2.6.1.9
   imidazole acetol-phosphate + L-Glutamate <-> L-histidinol-phosphate + 2-Oxoglutarate  (cytosol)
   Genes: cdc:CD196_2064 or cdf:CD630_15490 or tep:TepRe1_2041

7. HISTIDPHOS-RXN, EC 3.1.3.15
   H2O + L-histidinol-phosphate -> L-Histidinol + Phosphate  (cytosol)
   Genes: cdc:CD196_2054 or cdc:CD196_0683 or ert:EUR_24750 or cdc:CD196_0950 or meku:HUW50_06775 or pste:PSTEL_21570

8. Histidinol dehydrogenase, EC 1.1.1.23
   NAD + L-Histidinol <-> NADH + H+ + L-Histidinal  (cytosol)
   Genes: cdf:CD630_15820

9. Histidinal dehydrogenase, EC 1.1.1.23
   L-Histidinal + H2O + NAD <-> L-Histidine + NADH + 2 H+  (cytosol)
   Genes: cdf:CD630_15820

10. 5-Formiminotetrahydrofolate:L-glutamate N-formiminotransferase, EC 2.1.2.5
   5-Formiminotetrahydrofolate + L-Glutamate <-> Tetrahydrofolate + N-Formimino-L-glutamate  (cytosol)
   Genes: bbau:AEM51_01765

11. D-erythro-1-(Imidazol-4-yl)glycerol 3-phosphate hydro-lyase, EC 4.2.1.19
   D-erythro-imidazol-glycerol-phosphate -> H2O + imidazole acetol-phosphate  (cytosol)
   Genes: cdc:CD196_1422

12. 4-imidazolone-5-propanoate amidohydrolase, EC 3.5.2.7
   4-Imidazolone-5-propanoate + H2O -> N-Formimino-L-glutamate  (cytosol)
   Genes: tpk:JO40_03860 or abi:Aboo_1291

13. Imidazole acetaldehyde:NAD+ oxidoreductase, EC 1.2.1.3
   Imidazole acetaldehyde + H2O + NAD <-> 4-Imidazoleacetate + NADH + 2 H+  (cytosol)
   Genes: cdc:CD196_2070

Genes: cdc:CD196_1419, cdf:CD630_15480, cdc:CD196_2064, cdf:CD630_15490, tep:TepRe1_2041, tpk:JO40_03860, abi:Aboo_1291, bbau:AEM51_01765, cdc:CD196_2054, cdc:CD196_0683, ert:EUR_24750, cdc:CD196_0950, meku:HUW50_06775, pste:PSTEL_21570, cdc:CD196_1423, cdc:CD196_1425, cdc:CD196_1424, cdc:CD196_1426, cdc:CD196_2070, cdc:CD196_1422, cdf:CD630_15820